Alternate Carbon Metabolism in Pseudomonas alcaligenes NEB 585
Subsystem of EMBL GEMs Pseudomonas alcaligenes NEB 585, a genome-scale metabolic model of Pseudomonas alcaligenes NEB 585. It holds 45 reactions and 42 genes.
The model file names no subsystems; reactions are grouped by the subsystem or pathway that their identifiers have in BiGG, VMH, KEGG or MetaCyc, so a group may be only a fragment of its pathway.

- D-Ribulose 5-phosphate <=> D-Arabinose 5-phosphate in the cytosol. Arabinose-5-phosphate isomerase (EC 5.3.1.13), encoded by WP_061903399.1.
- N-acetylmuramate 6-phosphate + H2O => N-Acetyl-D-glucosamine 6-phosphate + D-Lactate in the cytosol. N-acetylmuramate 6-phosphate hydrolase (EC 4.2.1.126), no gene assigned.
- N-Acetyl-D-mannosamine 6-phosphate <=> N-Acetyl-D-glucosamine 6-phosphate in the cytosol. N-acetylmannosamine 6-phosphate epimerase (EC 5.1.3.9), no gene assigned.
- Methanol + NAD+ <=> Formaldehyde + H+ + NADH in the cytosol. Alcohol dehydrogenase (methanol) (EC 1.1.1.244), encoded by WP_061905165.1.
- D-Glyceraldehyde + H+ + NADH <=> Glycerol + NAD+ in the cytosol. Alcohol dehydrogenase (glycerol) (EC 1.1.1.72), encoded by WP_061905134.1 or WP_061905165.1.
- ATP + Glycerol => ADP + Glycerol 3-phosphate + H+ in the cytosol. Glycerol kinase (EC 2.7.1.30), encoded by WP_021701898.1.
- Glycerol 3-phosphate + NADP+ <=> Dihydroxyacetone phosphate + H+ + NADPH in the cytosol. Glycerol-3-phosphate dehydrogenase (NADP) (EC 1.1.1.94), encoded by WP_061904505.1.
- NAD+ + Butanol <=> Butanal + H+ + NADH in the cytosol. Alcohol dehydrogenase (butanol) (EC 1.1.1, 1.1.1.-), encoded by WP_061905165.1.
- Acetaldehyde + H2O + NAD+ => Acetate + 2 H+ + NADH in the cytosol. Aldehyde dehydrogenase (acetaldehyde, NAD) (EC 1.2.1.5), encoded by WP_061903303.1 or WP_061905601.1.
- N-Acetyl-D-mannosamine + ATP => N-Acetyl-D-mannosamine 6-phosphate + ADP + H+ in the cytosol. N-acetyl-D-mannosamine kinase (EC 2.7.1.60), no gene assigned.
- D Arabinose <=> D-Ribulose in the cytosol. L-fucose isomerase (EC 5.3.1.3), encoded by WP_061905127.1.
- L-Arginine + H2O => L-Citrulline + Ammonium in the cytosol. Arginine deiminase (EC 3.5.3.6), encoded by WP_021699965.1.
- H2O + Cyclic diguanosine monophosphate => H+ + 5-Phosphoguanylyl(3->5)guanosine in the cytosol. 3,5-cyclic-nucleotide phosphodiesterase, encoded by WP_061902574.1 or WP_061902772.1 or WP_061904077.1 or WP_061904221.1 or WP_061904658.1 or WP_061904995.1 or WP_061905563.1 or WP_061905581.1 or WP_082806514.1.
- D-tartrate => H2O + Oxaloacetate in the cytosol. D(-)-tartrate dehydratase (EC 4.2.1.81), encoded by WP_021700277.1.
- H2O + Oxaloacetate + Propanoyl-CoA => 2-Methylcitrate + CoA + H+ in the cytosol. 2-methylcitrate synthase (EC 2.3.3.5), encoded by WP_061904393.1.
- 2-Methylcitrate => Cis-2-Methylaconitate + H2O in the cytosol. 2-methylcitrate dehydratase (EC 4.2.1.79), no gene assigned.
- Cis-2-Methylaconitate + H2O <=> Methylisocitrate in the cytosol. 2-methylisocitrate dehydratase (EC 4.2.1.99), encoded by WP_061904394.1.
- Methylisocitrate <=> Pyruvate + Succinate in the cytosol. Methylisocitrate lyase (EC 4.1.3.30), encoded by WP_021701471.1 or WP_061904392.1.
- Propanoyl-CoA + Succinate => Propionate (n-C3:0) + Succinyl-CoA in the cytosol. Propanoyl-CoA: succinate CoA-transferase (EC 2.8.3.1), encoded by WP_061902711.1.
- ATP + CoA + Propionate (n-C3:0) => ADP + Phosphate + Propanoyl-CoA in the cytosol. Acetate-CoA ligase (ADP-forming) (EC 6.2.1.13), encoded by WP_061904462.1.
- Phosphate + Propanoyl-CoA => CoA + Propanoyl phosphate in the cytosol. Phosphate acetyltransferase (EC 2.3.1.8), no gene assigned.
- ADP + Propanoyl phosphate <=> ATP + Propionate (n-C3:0) in the cytosol. Propionate kinase (EC 2.7.2.15), encoded by WP_061903663.1.
- Formyl-CoA + Oxalate <=> Formate + Oxalyl-CoA in the cytosol. Formyl-CoA Transferase (EC 2.8.3.16), encoded by WP_061903580.1.
- Hydroxypyruvate <=> 2-Hydroxy-3-oxopropanoate in the cytosol. Hydroxypyruvate isomerase (EC 5.3.1.22), encoded by WP_061904828.1.
- 2-Hydroxy-3-oxopropanoate + H+ + NADH <=> (R)-Glycerate + NAD+ in the cytosol. Tartronate semialdehyde reductase (EC 1.1.1.60), encoded by WP_061904348.1 or WP_061904829.1.
- H+ + Hydroxypyruvate + NADH => (R)-Glycerate + NAD+ in the cytosol. Hydroxypyruvate reductase (NADH) (EC 1.1.1.81), encoded by WP_061903650.1 or WP_061905676.1.
- H+ + Hydroxypyruvate + NADPH => (R)-Glycerate + NADP+ in the cytosol. Hydroxypyruvate reductase (NADPH) (EC 1.1.1.81), encoded by WP_061905676.1.
- H2O + L-Lactaldehyde + NAD+ => 2 H+ + L-Lactate + NADH in the cytosol. Lactaldehyde dehydrogenase (EC 1.2.1.22), encoded by WP_061905134.1.
- H+ + L-Lactaldehyde + NADH <=> (S)-Propane-1,2-diol + NAD+ in the cytosol. Lacaldehyde reductase (S-propane-1,2-diol forming) (EC 1.1.1.77), encoded by WP_061905165.1.
- 2-Phosphoglycolate + H2O => Glycolate + Phosphate in the cytosol. Phosphoglycolate phosphatase (EC 3.1.3.18), encoded by WP_061905755.1.
- D-Glucose 1-phosphate <=> D-Glucose 6-phosphate in the cytosol. Phosphoglucomutase (EC 5.4.2.5), no gene assigned.
- D-Mannose 1-phosphate <=> D-Mannose 6-phosphate in the cytosol. Phosphomannomutase (EC 5.4.2.8), encoded by WP_061902691.1.
- ATP + D-Ribose => ADP + H+ + Alpha-D-Ribose 5-phosphate in the cytosol. Ribokinase (EC 2.7.1.15), no gene assigned.
- NAD+ + D-Sorbitol 6-phosphate <=> D-Fructose 6-phosphate + H+ + NADH in the cytosol. Sorbitol-6-phosphate dehydrogenase (EC 1.1.1.140), encoded by WP_061902940.1.
- H2O + Alpha,alpha'-Trehalose 6-phosphate => Phosphate + Trehalose in the cytosol. Trehalose-phosphatase (EC 3.1.3.12), encoded by WP_061903663.1.
- H2O + Trehalose => 2 D-Glucose in the cytosol. Alpha,alpha-trehalase (EC 3.2.1.28), no gene assigned.
- D-Glucose <=> D-Fructose in the cytosol. Xylose isomerase (EC 5.3.1.5), no gene assigned.
- ATP + D-Fructose => ADP + D-Fructose 6-phosphate + H+ in the cytosol. Hexokinase (D-fructose:ATP) (EC 2.7.1.4), encoded by WP_061905361.1.
- H2O + Trehalose => 2 D-Glucose in the periplasm. Alpha,alpha-trehalase (periplasm) (EC 3.2.1.28), no gene assigned.
- UDPglucose <=> UDPgalactose in the cytosol. UDPglucose 4-epimerase (EC 5.1.3.2), encoded by WP_021700988.1 or WP_061904002.1 or WP_061904255.1.
- (S)-3-Methyl-2-oxopentanoate + CoA + Ferredoxin (oxidized form 4:2) <=> CO2 + H+ + 2-Methylbutanoyl-CoA + Ferredoxin (reduced form 4:2) in the cytosol. 3-methyl-2-oxopentanoate dehydrogenase (ferredoxin), no gene assigned.
- Gamma-glutamyl-gamma-butyraldehyde + H2O + NADP+ <=> Gamma-glutamyl-gamma aminobutyric acid + 2 H+ + NADPH in the cytosol. Gamma-glutamyl-gamma aminobutyric acid dehydrogenase (EC 1.2.1.-), no gene assigned.
- Gamma-glutamyl-gamma aminobutyric acid + H2O => 4-Aminobutanoate + L-Glutamate in the cytosol. Gamma-glutamyl-gamma-aminobutyric acid hydrolase (EC 3.5.1.94), encoded by WP_021699097.1.
- ATP + L-Glutamate + Putrescine => ADP + Gamma-glutamyl-putrescine + H+ + Phosphate in the cytosol. Gamma glutamyl putrescine synthase (EC 6.3.1.11), encoded by WP_021699098.1.
- Gamma-glutamyl-putrescine + H2O + O2 => Gamma-glutamyl-gamma-butyraldehyde + Hydrogen peroxide + Ammonium in the cytosol. Gamma glutamyl putrescine oxidase, encoded by WP_021701553.1.

Genes: WP_061903399.1, WP_061904462.1, WP_061905165.1, WP_061905134.1, WP_061903303.1, WP_061905601.1, WP_061905127.1, WP_021699965.1, WP_061902574.1, WP_061902772.1, WP_061904077.1, WP_061904221.1, WP_061904658.1, WP_061904995.1, WP_061905563.1, WP_061905581.1, WP_082806514.1, WP_021700277.1, WP_061903580.1, WP_061904505.1, WP_021699097.1, WP_021701553.1, WP_021699098.1, WP_021701898.1, WP_061905361.1, WP_061904828.1, WP_061903650.1, WP_061905676.1, WP_021701471.1, WP_061904392.1, WP_061904393.1, WP_061904394.1, WP_061905755.1, WP_061902691.1, WP_061903663.1, WP_061902711.1, WP_061902940.1, WP_061904348.1, WP_061904829.1, WP_021700988.1, WP_061904002.1, WP_061904255.1